One subsystem of AGORA2 Escherichia coli FRIK1985, a genome-scale metabolic model of Escherichia coli FRIK1985, version 2.01: 12 reactions and 18 genes.

- D-Glutamate <=> 5-Oxo-D-proline + H2O in the cytosol. D-Glutamate hydro-lyase (cyclizing), encoded by ECFRIK1985_RS19970.
- D-Glutamate <=> L-glutamate in the cytosol. glutamate racemase (EC 5.1.1.3), encoded by 1005476.3.4963.peg.
- 4-Aminobutanoate + 2-Oxoglutarate <=> L-glutamate + Succinic semialdehyde in the cytosol. 4-aminobutyrate transaminase (EC 2.6.1.19), encoded by ECFRIK1985_RS20230 or ECFRIK1985_RS11235.
- 2-Oxoglutarate + L-alanine <=> L-glutamate + Pyruvate in the cytosol. L-Alanine Transaminase (EC 2.6.1.2), encoded by 1005476.3.3200.peg.
- ATP + L-glutamate + H+ <=> ADP + L-Glutamyl 1-phosphate in the cytosol. ATP:L-glutamate 1-phosphotransferase, encoded by ECFRIK1985_RS21725 or WP_001301560.1.
- ATP + L-glutamate + Ammonium => ADP + L-glutamine + H+ + phosphate in the cytosol. Glutamine Synthetase (EC 6.3.1.2), encoded by 1005476.3.4851_18.peg.
- L-glutamine + H2O => L-glutamate + Ammonium in the cytosol. glutaminase (EC 1.4.1.13, 1.4.7.1, 3.5.1.2, 3.5.1.38, 4.3.3.6, 6.3.4.2, 6.3.5.2, 6.3.5.4, 6.3.5.5), encoded by 1005476.3.2156.peg or 1005476.3.726.peg.
- L-glutamate + H+ => 4-Aminobutanoate + CO2 in the cytosol. Glutamate Decarboxylase (EC 4.1.1.15), encoded by WP_000978640.1 or WP_001295380.1.
- 2 L-glutamate + NADP+ <=> 2-Oxoglutarate + L-glutamine + H+ + NADPH in the cytosol. L-Glutamate:NADP+ oxidoreductase (transaminating) (EC 1.4.1.13), encoded by ECFRIK1985_RS23275 and (ECFRIK1985_RS23280 or ECFRIK1985_RS20030).
- 2-Oxoglutarate + L-glutamine + H+ + NADH => 2 L-glutamate + NAD+ in the cytosol. glutamate synthase (NADH2) (EC 1.4.1.13), encoded by 1005476.3.4140_1.peg or 1005476.3.4141_2.peg.
- 1-Pyrroline-5-carboxylate + 2 H2O + NAD+ => L-glutamate + H+ + NADH in the cytosol. 1-pyrroline-5-carboxylate dehydrogenase (EC 1.5.1.12), encoded by ECFRIK1985_RS07790.
- L-Glutamate 5-semialdehyde + H2O + NAD+ => L-glutamate + 2 H+ + NADH in the cytosol. 1-pyrroline-5-carboxylate dehydrogenase (EC 1.5.1.12), encoded by ECFRIK1985_RS07790.

Genes: ECFRIK1985_RS20230, ECFRIK1985_RS11235, 1005476.3.3200.peg, ECFRIK1985_RS21725, WP_001301560.1, 1005476.3.4851_18.peg, WP_000978640.1, WP_001295380.1, ECFRIK1985_RS19970, 1005476.3.2156.peg, 1005476.3.726.peg, ECFRIK1985_RS23275, ECFRIK1985_RS23280, ECFRIK1985_RS20030, 1005476.3.4963.peg, 1005476.3.4140_1.peg, 1005476.3.4141_2.peg, ECFRIK1985_RS07790

Subsystem: Glutamate metabolism